pyridoxal 5'-phosphate biosynthesis I in an organism or community that the file does not name
Subsystem of 370_genome (pavan-kumar-s/community_modelling), a genome-scale metabolic model of an organism or community that the file does not name. It holds 4 reactions and 3 genes.

1. D-erythrose 4-phosphate:NAD+ oxidoreductase, EC 1.2.1.72
   H2O + NAD + D-Erythrose4-phosphate ⇌ 2 H+ + NADH + 4-Phosphoerythronate  (cytosol)
   Genes: NODE_1_1149940_1150995

2. 3-Phosphoserine:2-oxoglutarate aminotransferase, EC 2.6.1.52
   2-Oxoglutarate + phosphoserine ⇌ L-Glutamate + 3-Phosphonooxypyruvate  (cytosol)
   Genes: NODE_2_363993_365132

3. O-Phospho-4-hydroxy-L-threonine:2-oxoglutarate aminotransferase, EC 2.6.1.52
   2-Oxoglutarate + 4-(Phosphonooxy)-threonine ⇌ L-Glutamate + 2-Oxo-3-hydroxy-4-phosphobutanoate  (cytosol)
   Genes: NODE_2_363993_365132

4. 1-Deoxy-D-xylulose-5-phosphate pyruvate-lyase (carboxylating), EC 2.2.1.7, 4.1.3.37
   Pyruvate + H+ + Glyceraldehyde3-phosphate → CO2 + 1-deoxy-D-xylulose5-phosphate  (cytosol)
   Genes: NODE_1_171093_169186

Genes: NODE_1_1149940_1150995, NODE_2_363993_365132, NODE_1_171093_169186